Gut microbiome atlas model msp_0236: Drug metabolism - other enzymes
Organism: [Eubacterium] ventriosum (metagenomic species pangenome msp_0236)
14 reactions.
The model file names no subsystems; reactions are grouped by the subsystem or pathway that their identifiers have in BiGG, VMH, KEGG or MetaCyc, so a group may be only a fragment of its pathway.

1. 5'-deoxy-5-fluorocytidine aminohydrolase (rxn11749), EC 3.5.4.5
   NH3 + Doxifluridine -> H2O + H+ + 5'-Deoxy-5-fluorocytidine  (cytosol)

2. 5,6-dihydro-5-fluorouracil amidohydrolase (rxn11755), EC 3.5.2.2
   H2O + 5-Fluorodihydrouracil -> H+ + 2-Fluoro-3-ureidopropionic acid  (cytosol)

3. alpha-fluoro-beta-ureidopropionic acid amidohydrolase (rxn11756), EC 3.5.1.6
   H2O + 2 H+ + 2-Fluoro-3-ureidopropionic acid -> CO2 + NH3 + alpha-Fluoro-beta-alanine  (cytosol)

4. 5-fluorouridine:phosphate alpha-D-ribosyltransferase (rxn11757), EC 2.4.2.3
   Ribose 1-phosphate + 5-FU <-> Phosphate + H+ + 5-Fluorouridine  (cytosol)

5. ATP:5-fluorouridine 5'-phosphotransferase (rxn11760), EC 2.7.1.48
   ATP + 5-Fluorouridine <-> ADP + 5-Fluorouridine monophosphate  (cytosol)

6. 5-fluorouridine monophosphate:diphosphate (rxn11759), EC 2.4.2.10
   PRPP + 5-FU -> PPi + 5-Fluorouridine monophosphate  (cytosol)

7. ATP:5-fluorodeoxyuridine 5'-phosphotransferase (rxn11761), EC 2.7.1.21
   ATP + Floxuridine -> ADP + 5-Fluorodeoxyuridine monophosphate  (cytosol)

8. 6-thioinosine 5'-monophosphate:diphosphate (rxn11765), EC 2.4.2.8
   PRPP + Mercaptopurine <-> PPi + 6-Thioinosine 5'-monophosphate  (cytosol)

9. 6-thioinosine 5'-monophosphate:NAD+ oxidoreductase (rxn11768), EC 1.1.1.205
   H2O + NAD + 6-Thioinosine 5'-monophosphate <-> NADH + H+ + 6-Thioxanthine 5'-monophosphate  (cytosol)

10. 6-methylthiopurine 5'-monophosphate ribonucleotide:diphosphate (rxn11766), EC 2.4.2.8
   PRPP + 6-Methylmercaptopurine -> PPi + 6-Methylthioinosine-5'-monophosphate  (cytosol)

11. 6-thioguanosine monophosphate:diphosphate (rxn11773), EC 2.4.2.8
   PRPP + Thioguanine <-> PPi + 6-Thioguanosine monophosphate  (cytosol)

12. 6-thioxanthine 5'-monophosphate:L-glutamine amido-ligase (rxn11772), EC 6.3.5.2
   PPi + AMP + L-Glutamate + H+ + 6-Thioguanosine monophosphate -> H2O + ATP + L-Glutamine + 6-Thioxanthine 5'-monophosphate  (cytosol)

13. rxn11787, EC 2.4.1.17
   UDPglucuronate + SN-38 <-> UDP + SN-38G  (cytosol)

14. SN38 glucuronide glucuronosohydrolase (rxn11788), EC 3.2.1.31
   H2O + SN-38G -> Glucuronate + SN-38  (cytosol)